Hyaluronan metabolism in Streptococcus pneumoniae PNI0010
Subsystem of AGORA2 Streptococcus pneumoniae PNI0010, a genome-scale metabolic model of Streptococcus pneumoniae PNI0010, version 2.01. It holds 3 reactions.

1. beta-glucuronidase, hyaluronan degradation (GLCAASE8e), EC 3.2.1.31
   H2O + hyaluronan => D-glucuronate + hyaluronan degradation product 1  (extracellular space)

2. beta-N-acetylhexosaminidase, hyaluronan degradation (NACHEX27e), EC 3.2.1.52
   H2O + hyaluronan degradation product 1 => N-acetyl-D-glucosamine + hyaluronan biosynthesis, precursor 1  (extracellular space)

3. beta-glucuronidase, hyaluronan degradation (GLCAASE9e), EC 3.2.1.31
   2 H2O + hyaluronan biosynthesis, precursor 1 => N-acetyl-D-glucosamine + D-glucuronate  (extracellular space)